CoA synthesis in Klebsiella pneumoniae subsp pneumoniae 1084
Subsystem of AGORA2 Klebsiella pneumoniae subsp pneumoniae 1084, a genome-scale metabolic model of Klebsiella pneumoniae subsp pneumoniae 1084, version 2.01. It holds 13 reactions and 19 genes.
Reactions are grouped by the subsystem they have in other AGORA2 strains.

1. ATP:Pantothenate 4-Phosphotransferase, EC 2.7.1.33
   ATP + pantetheine <=> ADP + proton + Pantetheine 4-phosphate  (cytoplasm)
   Genes: A79E_RS24900
   MetaNetX MNXR5843

2. Phosphopantetheine Adenylyltransferase (Ec 2.7.7.3)
   ATP + proton + Pantetheine 4-phosphate => Dephospho-CoA + Diphosphate  (cytoplasm)
   Genes: A79E_RS00715 or WP_002922501.1
   MetaNetX MNXR4514

3. Dephospho Coenzyme A Kinase, EC 2.7.1.24
   ATP + Dephospho-CoA => ADP + Coenzyme A + proton  (cytoplasm)
   Genes: A79E_RS21520 or WP_002888649.1
   Rhea 18248; KEGG R00130; MetaNetX MNXR97762

4. 2 dehydropantoate formaldehyde lyase 3 methyl 2 oxobutanoate forming
   2-Dehydropantoate <=> 3-methyl-2-oxobutanoate + formaldehyde  (cytoplasm)
   Genes: A79E_RS24715
   MetaNetX MNXR7147

5. 3-methyl-2-oxobutanoate hydroxymethyltransferase, EC 2.1.2.11
   3-methyl-2-oxobutanoate + Water + 5,10-Methylenetetrahydrofolate => 2-Dehydropantoate + 5,6,7,8-Tetrahydrofolate  (cytoplasm)
   Genes: WP_002888841.1 or A79E_RS21325 or A79E_RS24715
   MetaNetX MNXR3626

6. 2 dehydropantoate 2 reductase, EC 1.1.1.169
   2-Dehydropantoate + proton + Nicotinamide adenine dinucleotide phosphate - reduced <=> Nicotinamide adenine dinucleotide phosphate + (R)-Pantoate  (cytoplasm)
   Genes: WP_014908115.1 or A79E_RS25310 or WP_004183840.1 or A79E_RS20060 or WP_004191719.1 or A79E_RS14255 or WP_004191719.1 or WP_004183840.1 or A79E_RS20060 or A79E_RS14255
   MetaNetX MNXR1788

7. pantothenate synthase, EC 6.3.2.1
   beta-alanine + ATP + (R)-Pantoate => AMP + proton + (R)-Pantothenate + Diphosphate  (cytoplasm)
   Genes: WP_002888835.1 or A79E_RS21330
   MetaNetX MNXR4088

8. Pantothenate Kinase, EC 2.7.1.33
   ATP + (R)-Pantothenate => D-4-Phosphopantothenate + ADP + proton  (cytoplasm)
   Genes: A79E_RS24900 or A79E_RS24900
   Rhea 16376; KEGG R03018; MetaNetX MNXR103050

9. Phosphopantothenate-Cysteine Ligase, EC 6.3.2.-, 6.3.2.5
   D-4-Phosphopantothenate + ATP + L-cysteine => N-((R)-4-Phosphopantothenoyl)-L-cysteine + AMP + proton + Diphosphate  (cytoplasm)
   Genes: A79E_RS00690
   Rhea 25159; KEGG R04230; MetaNetX MNXR103120

10. Phosphopantothenoylcysteine Decarboxylase, EC 4.1.1.36
   N-((R)-4-Phosphopantothenoyl)-L-cysteine + proton => Carbon dioxide + Pantetheine 4-phosphate  (cytoplasm)
   Genes: A79E_RS00690 and A79E_RS00690
   Rhea 16796; KEGG R03269; MetaNetX MNXR103098

11. (R)-4-Phosphopantothenate:L-Cysteine Ligase Ec:6.3.2.5
   D-4-Phosphopantothenate + CTP + L-cysteine => N-((R)-4-Phosphopantothenoyl)-L-cysteine + CMP + proton + Diphosphate  (cytoplasm)
   Genes: A79E_RS00690
   MetaNetX MNXR4400

12. acyl-carrier protein synthase, EC 2.7.8.7
   apoprotein + Coenzyme A => acyl carrier protein + proton + adenosine 3,5-bismonophosphate(4-)  (cytoplasm)
   Genes: A79E_RS06240
   MetaNetX MNXR81542

13. [acyl-carrier-protein] phosphodiesterase, EC 3.1.4.14
   acyl carrier protein + Water => apoprotein + proton + Pantetheine 4-phosphate  (cytoplasm)
   Genes: A79E_RS20180
   MetaNetX MNXR81549